Pathway: Tryptophan metabolism - Paenibacillus mucilaginosus 3016
KEGG pathway pmq00380
Organism: Paenibacillus mucilaginosus 3016 (Prokaryotes > Bacteria > Bacilli > Paenibacillus)
Derived from the reference map by orthology, which does not show that the pathway is active here.
Class: Metabolism > Amino acid metabolism

## Reactions
  L-Formylkynurenine => L-Kynurenine. L-Formylkynurenine + H2O <=> Formate + L-Kynurenine (R01959, EC 3.5.1.9). Catalysed by arylformamidase: PM3016_966.
  3-Hydroxyanthranilate => Cinnavalininate. 2 3-Hydroxyanthranilate + 4 Oxygen <=> Cinnavalininate + 2 Superoxide + 2 Hydrogen peroxide + 2 H+ (R02670, EC 1.11.1.6). Catalysed by catalase: PM3016_6122, PM3016_6795, PM3016_7405.
  Indole-3-acetaldehyde => Indole-3-acetate. Indole-3-acetaldehyde + NAD+ + H2O <=> Indole-3-acetate + NADH + H+ (R02678, EC 1.2.1.3). Catalysed by aldehyde dehydrogenase (NAD+): PM3016_1303, PM3016_2846.
  (Indol-3-yl)acetamide => Indole-3-acetate. (Indol-3-yl)acetamide + H2O <=> Indole-3-acetate + Ammonia (R03096, EC 3.5.1.4). Catalysed by amidase: PM3016_2464, PM3016_3614, PM3016_6744.
  Formylanthranilate => Anthranilate. Formylanthranilate + H2O <=> Formate + Anthranilate (R00988, EC 3.5.1.9). Catalysed by arylformamidase: PM3016_966.
  2-Oxoadipate => Glutaryl-CoA. 2-Oxoadipate + CoA + NAD+ <=> Glutaryl-CoA + CO2 + NADH + H+ (R01933, EC 1.2.1.-). Catalysed by dihydrolipoyl dehydrogenase: PM3016_2937, PM3016_5959.
  Acetoacetyl-CoA => Acetyl-CoA. 2 Acetyl-CoA <=> CoA + Acetoacetyl-CoA (R00238, EC 2.3.1.9). Catalysed by acetyl-CoA C-acetyltransferase: PM3016_2831.
  5-Hydroxy-N-formylkynurenine => 5-Hydroxykynurenine. 5-Hydroxy-N-formylkynurenine + H2O <=> 5-Hydroxykynurenine + Formate (R04911, EC 3.5.1.9). Catalysed by arylformamidase: PM3016_966.
  5-Hydroxyindoleacetaldehyde => 5-Hydroxyindoleacetate. 5-Hydroxyindoleacetaldehyde + NAD+ + H2O <=> 5-Hydroxyindoleacetate + H+ + NADH (R04903, EC 1.2.1.3). Catalysed by aldehyde dehydrogenase (NAD+): PM3016_1303, PM3016_2846.

## Compounds on the reference map, across all species
Acetyl-CoA; L-Tryptophan; Anthranilate; 2-Oxoadipate; L-Kynurenine; Indolepyruvate; Acetoacetyl-CoA; Tryptamine; Indole; Glutaryl-CoA; 3-Hydroxyanthranilate; Indole-3-acetaldehyde; 5-Hydroxy-L-tryptophan; Serotonin; Crotonoyl-CoA; Indole-3-acetate; Indole-3-ethanol; N-Acetylserotonin; 7,8-Dihydroxykynurenate; (S)-3-Hydroxybutanoyl-CoA; 7,8-Dihydro-7,8-dihydroxykynurenate; 4-(2-Aminophenyl)-2,4-dioxobutanoate; Melatonin; 4-Hydroxy-2-quinolinecarboxylic acid; 2-Aminophenol; 2-Aminophenoxazin-3-one; N-Acetylisatin; 2-Aminomuconate; N-Acetylindoxyl; Xanthurenic acid; (Indol-3-yl)acetamide; L-Formylkynurenine; 2,3-Dihydroxyindole; Indole-3-acetaldehyde oxime; 3-Indoleacetonitrile; 3-Hydroxy-L-kynurenine; (Indol-3-yl)glycolaldehyde; gamma-Oxalocrotonate; 2-Formylaminobenzaldehyde; Quinolinate; 2-Aminomuconate semialdehyde; 2-Amino-3-carboxymuconate semialdehyde; 5-Hydroxyindoleacetaldehyde; 5-Hydroxyindoleacetate; 3-Hydroxykynurenamine; 4,8-Dihydroxyquinoline; 5-Hydroxykynurenamine; 4,6-Dihydroxyquinoline; Cinnavalininate; 5-(3'-Carboxy-3'-oxopropenyl)-4,6-dihydroxypicolinate; Formyl-N-acetyl-5-methoxykynurenamine; 6-Hydroxymelatonin; 3-Methylindolepyruvate; 4-(2-Amino-3-hydroxyphenyl)-2,4-dioxobutanoate; 5-Hydroxyindolepyruvate; Formyl-5-hydroxykynurenamine; 5-Hydroxy-N-formylkynurenine; 5-Hydroxykynurenine; 4-(2-Amino-5-hydroxyphenyl)-2,4-dioxobutanoate; Formylanthranilate; 5-(2'-Formylethyl)-4,6-dihydroxypicolinate; 5-(2'-Carboxyethyl)-4,6-dihydroxypicolinate; 5-(3'-Carboxy-3'-oxopropyl)-4,6-dihydroxypicolinate; Indoxyl; 5-Methoxytryptamine; 5-Methoxyindoleacetate; 6-Hydroxykynurenate; 8-Methoxykynurenate; 3-Methoxyanthranilate; 5-Hydroxyindoleacetylglycine; 3-Methyldioxyindole; 2-Formaminobenzoylacetate; Glucobrassicin; N-Methylserotonin; N-Methyltryptamine; Skatole; Picolinic acid; Indolylmethylthiohydroximate; Indolylmethyl-desulfoglucosinolate; S-(Indolylmethylthiohydroximoyl)-L-cysteine; N-Hydroxyl-tryptamine; (R)-(Indol-3-yl)lactate; 2-Oxoindole-3-acetate; Didemethylasterriquinone D

## Related pathways
  Glycolysis / Gluconeogenesis; Benzoate degradation; Phenylalanine, tyrosine and tryptophan biosynthesis; Aminobenzoate degradation; Nicotinate and nicotinamide metabolism
